output_orthofinder_from_LF82 (PaulineGHG/aucomana): 1,3-propanediol biosynthesis (engineered)
Organism: an organism or community that the file does not name
4 reactions and 5 genes.

- D-glucopyranose + ATP -> D-glucopyranose 6-phosphate + ADP + H+ in the cytosol. glucokinase, encoded by ECIAI1_2454.
- D-glucopyranose 6-phosphate <-> β-D-fructofuranose 6-phosphate in the cytosol. glucose-6-phosphate isomerase, encoded by ECIAI1_4250.
- ATP + β-D-fructofuranose 6-phosphate -> H+ + ADP + β-D-fructose 1,6-bisphosphate in the cytosol. 6-phosphofructokinase isozyme 2, encoded by (ECIAI1_1781) or (ECIAI1_4121).
- β-D-fructose 1,6-bisphosphate <-> glycerone phosphate + D-glyceraldehyde 3-phosphate in the cytosol. Fructose-bisphosphate aldolase, encoded by ECIAI1_3045.